Purine catabolism in Mycobacterium abscessus 6G 0125 R
Subsystem of AGORA2 Mycobacterium abscessus 6G 0125 R, a genome-scale metabolic model of Mycobacterium abscessus 6G 0125 R, version 2.01. It holds 13 reactions and 14 genes.
Reactions are grouped by the subsystem they have in other AGORA2 strains.

1. 5aizc decarboxylase, EC 4.1.1.21
   5-amino-1-(5-phospho-D-ribosyl)imidazole-4-carboxylate + H+ => 5-amino-1-(5-phospho-D-ribosyl)imidazole + CO2  (cytoplasm)
   Genes: (HJ83_RS11575 and HJ83_RS11570) or HJ83_RS11570 or HJ83_RS11575

2. Adenosine Deaminase, EC 3.5.4.4
   Adenosine + H2O + H+ => Inosine + Ammonium  (cytoplasm)
   Genes: HJ83_RS11325

3. Purine-Nucleoside Phosphorylase (Inosine), EC 2.4.2.1, 2.4.2.15
   Inosine + phosphate <=> Hypoxanthine + alpha-D-Ribose 1-phosphate  (cytoplasm)
   Genes: HJ83_RS11375

4. Purine-Nucleoside Phosphorylase (Deoxyinosine), EC 2.4.2.1, 2.4.2.4
   Deoxyinosine + phosphate <=> 2-Deoxy-D-ribose 1-phosphate + Hypoxanthine  (cytoplasm)
   Genes: HJ83_RS11375

5. Purine-Nucleoside Phosphorylase (Deoxyadenosine), EC 2.4.2.1
   2-deoxyadenosine + phosphate <=> 2-Deoxy-D-ribose 1-phosphate + Adenine  (cytoplasm)
   Genes: HJ83_RS11375

6. Purine-Nucleoside Phosphorylase (Deoxyguanosine), EC 2.4.2.1, 2.4.2.4
   Deoxyguanosine + phosphate <=> 2-Deoxy-D-ribose 1-phosphate + Guanine  (cytoplasm)
   Genes: HJ83_RS11375

7. Guanine Deaminase, EC 3.5.4.3
   Guanine + H2O + H+ => Ammonium + Xanthine  (cytoplasm)
   Genes: HJ83_RS15005 or HJ83_RS04760 or HJ83_RS15000

8. Xanthine phosphoribosyltransferase, reversible, EC 2.4.2.22, 2.4.2.8
   Diphosphate + Xanthosine 5-phosphate <=> 5-Phospho-alpha-D-ribose 1-diphosphate + Xanthine  (cytoplasm)
   Genes: HJ83_RS02420

9. Xanthine:NAD+ Oxidoreductase, EC 1.17.1.4
   H2O + NAD+ + Xanthine => H+ + NADH + Urate  (cytoplasm)
   Genes: HJ83_RS15015 and HJ83_RS15010 and HJ83_RS15015

10. urate[c]:oxygen oxidoreductase, EC 1.7.3.3
   H2O + O2 + Urate => 5-Hydroxyisourate + Hydrogen peroxide  (cytoplasm)
   Genes: HJ83_RS14985 or HJ83_RS02455

11. Purine-Nucleoside Phosphorylase (Guanosine), EC 2.4.2.1, 2.4.2.15
   Guanosine + phosphate <=> Guanine + alpha-D-Ribose 1-phosphate  (cytoplasm)
   Genes: HJ83_RS11375

12. adenosine hydrolase, EC 3.2.2.8
   Adenosine + H2O => Adenine + D-ribose  (cytoplasm)
   Genes: HJ83_RS11120

13. Allantoate amidinohydrolase, EC 3.5.3.4
   allantoate + H2O <=> (-)-Ureidoglycolate + Urea  (cytoplasm)
   Genes: HJ83_RS14940

Genes: HJ83_RS11575, HJ83_RS11570, HJ83_RS11325, HJ83_RS11120, HJ83_RS14940, HJ83_RS15005, HJ83_RS04760, HJ83_RS15000, HJ83_RS11375, HJ83_RS14985, HJ83_RS02455, HJ83_RS02420, HJ83_RS15015, HJ83_RS15010